Tyrosine, Tryptophan, and Phenylalanine Metabolism in an organism that the file does not name
Subsystem of Published model iAI549, a genome-scale metabolic model of an organism that the file does not name. It holds 15 reactions and 17 genes.
The model file names no subsystems; reactions are grouped by the subsystem or pathway that their identifiers have in BiGG, VMH, KEGG or MetaCyc, so a group may be only a fragment of its pathway.

1. anthranilate phosphoribosyltransferase (ANPRT), EC 2.4.2.18
   Anthranilate + 5 Phospho alpha D ribose 1 diphosphate => Diphosphate + N 5 Phospho D ribosyl anthranilate  (cytosol)
   Genes: 28 or 375

2. 3 dehydroquinate synthase (DHQS), EC 4.2.3.4
   2 Dehydro 3 deoxy D arabino heptonate 7 phosphate => 3 Dehydroquinate + Phosphate  (cytosol)
   Genes: 109 or 72

3. indole 3 glycerol phosphate synthase (IGPS), EC 4.1.1.48
   1 2 Carboxyphenylamino 1 deoxy D ribulose 5 phosphate + H => C 3 Indolyl glycerol 3 phosphate + CO2 + H2O  (cytosol)
   Genes: 376

4. tryptophan synthase indoleglycerol phosphate (TRPS1), EC 4.2.1.20
   C 3 Indolyl glycerol 3 phosphate + L Serine => Glyceraldehyde 3 phosphate + H2O + L Tryptophan  (cytosol)
   Genes: 380 and (379 or 287)

5. indolepyruvate ferredoxin oxidoreductase (IOR)
   CoA + 2 ferredoxin oxidized 24Fe 4S + Indolepyruvate <=> CO2 + 2 ferredoxin reduced 24Fe 4S + H + S 2 indol 3 yl acetyl CoA  (cytosol)
   Genes: 269 and 270

6. indolepyruvate ferredoxin oxidoreductase phenylpyvurate (IOR2)
   CoA + 2 ferredoxin oxidized 24Fe 4S + Phenylpyruvate <=> CO2 + 2 ferredoxin reduced 24Fe 4S + H + Phenylacetyl CoA  (cytosol)
   Genes: 269 and 270

7. indolepyruvate ferredoxin oxidoreductase hydroxyphenylpyvurate (IOR3)
   3 4 Hydroxyphenyl pyruvate + CoA + 2 ferredoxin oxidized 24Fe 4S <=> 4 Hydroxyphenylacetyl CoA + CO2 + 2 ferredoxin reduced 24Fe 4S + H  (cytosol)
   Genes: 269 and 270

8. phenylalanine transaminase (PHETA1), EC 2.6.1.1, 2.6.1.5, 2.6.1.57
   2 Oxoglutarate + L Phenylalanine <=> L Glutamate + Phenylpyruvate  (cytosol)
   Genes: 231

9. tyrosine transaminase (TYRTA), EC 2.6.1.1, 2.6.1.5, 2.6.1.57
   2 Oxoglutarate + L Tyrosine <=> 3 4 Hydroxyphenyl pyruvate + L Glutamate  (cytosol)
   Genes: 231

10. shikimate kinase (SHKK), EC 2.7.1.71
   ATP + Shikimate => ADP + H + Shikimate 5 phosphate  (cytosol)
   Genes: 106

11. 3 phosphoshikimate 1 carboxyvinyltransferase (PSCVT), EC 2.5.1.19
   Phosphoenolpyruvate + Shikimate 5 phosphate <=> 5 O 1 Carboxyvinyl 3 phosphoshikimate + Phosphate  (cytosol)
   Genes: 105

12. chorismate synthase (CHORS), EC 4.2.3.5
   5 O 1 Carboxyvinyl 3 phosphoshikimate => Chorismate + Phosphate  (cytosol)
   Genes: 104

13. chorismate mutase (CHORM), EC 5.4.99.5
   Chorismate => Prephenate  (cytosol)
   Genes: 103 or 389

14. prephenate dehydrogenase (PPND), EC 1.3.1.12
   NAD+ + Prephenate => 3 4 Hydroxyphenyl pyruvate + CO2 + Nicotinamide adenine dinucleotide reduced  (cytosol)
   Genes: 102

15. prephenate dehydratase (PPNDH), EC 4.2.1.51, 4.2.1.91
   H + Prephenate => CO2 + H2O + Phenylpyruvate  (cytosol)
   Genes: 103 or 389

Genes: 28, 375, 103, 389, 104, 109, 72, 376, 269, 270, 231, 102, 105, 106, 380, 379, 287